Butirosin and neomycin biosynthesis in Streptomyces davawensis JCM 4913
Subsystem of Path2Models BMID000000142216, a genome-scale metabolic model of Streptomyces davawensis JCM 4913. It holds 3 reactions and 6 genes.
The model assigns no subsystems; reactions are grouped by the KEGG pathway of their KEGG reaction, so a group may be only a fragment of its pathway. Arrows are two-way because the pipeline did not curate directions.

- H(+) + beta-D-glucose 6-phosphate(2-) + ADP <-> ATP + D-glucopyranose in the intracellular. ATP:D-glucose 6-phosphotransferase (EC 2.7.1.1, 2.7.1.2), encoded by BN159_2040 or BN159_4879 or BN159_6308 or BN159_7842.
- 2 H(+) + flavin mononucleotide + NADPH <-> FMNH2 + NADP(+) in the intracellular. FMNH2:NADP+ oxidoreductase (EC 1.5.1.-, 1.5.1.29, 1.5.1.38, 1.5.1.39), encoded by BN159_3949 or BN159_8229.
- 2 H(+) + NADH(2-) + flavin mononucleotide <-> FMNH2 + NAD(+) in the intracellular. FMNH2:NAD+ oxidoreductase (EC 1.5.1.-, 1.5.1.29, 1.5.1.39, 1.5.1.41, 1.5.1.42), encoded by BN159_3949 or BN159_8229.